Retinol metabolism in Secundilactobacillus kimchicus JCM 15530
Subsystem of Lactobacillus kimchicus JCM 15530 (Tjmoutinho/Lactobacillus), a genome-scale metabolic model of Secundilactobacillus kimchicus JCM 15530. It holds 4 reactions and 14 genes.
The model file names no subsystems; reactions are grouped by the subsystem or pathway that their identifiers have in BiGG, VMH, KEGG or MetaCyc, so a group may be only a fragment of its pathway.

1. Palmitoyl-CoA:retinol O-acyltransferase, EC 2.3.1.76
   Palmitoyl-CoA + Retinol ⇌ CoA + Retinol palmitate  (cytosol)
   Genes: 1302272_._4_._peg_._2570 or 1302272_._4_._peg_._2571 or 1302272_._4_._peg_._2572

2. Acyl-CoA:retinol O-acyltransferase, EC 2.3.1.76
   Retinol + Acyl-CoA ⇌ CoA + H+ + Retinyl ester  (cytosol)
   Genes: 1302272_._4_._peg_._2570 or 1302272_._4_._peg_._2571 or 1302272_._4_._peg_._2572

3. Retinol:NAD+ oxidoreductase, EC 1.1.1.1, 1.1.1.105
   NAD + Retinol ⇌ NADH + H+ + Retinal  (cytosol)
   Genes: 1302272_._4_._peg_._1878 or 1302272_._4_._peg_._2227 or 1302272_._4_._peg_._2228 or 1302272_._4_._peg_._2229 or 1302272_._4_._peg_._2862 or 1302272_._4_._peg_._3241 or 1302272_._4_._peg_._3242 or 1302272_._4_._peg_._3921 or 1302272_._4_._peg_._3922 or 1302272_._4_._peg_._3923 or 1302272_._4_._peg_._3924

4. Palmitoyl-CoA:retinol O-acyltransferase, EC 2.3.1.76
   Palmitoyl-CoA + 11-cis-Retinol ⇌ CoA + 11-cis-Retinyl palmitate  (cytosol)
   Genes: 1302272_._4_._peg_._2570 or 1302272_._4_._peg_._2571 or 1302272_._4_._peg_._2572

Genes: 1302272_._4_._peg_._2570, 1302272_._4_._peg_._2571, 1302272_._4_._peg_._2572, 1302272_._4_._peg_._1878, 1302272_._4_._peg_._2227, 1302272_._4_._peg_._2228, 1302272_._4_._peg_._2229, 1302272_._4_._peg_._2862, 1302272_._4_._peg_._3241, 1302272_._4_._peg_._3242, 1302272_._4_._peg_._3921, 1302272_._4_._peg_._3922, 1302272_._4_._peg_._3923, 1302272_._4_._peg_._3924